Citric acid cycle in an organism or community that the file does not name
Subsystem of Pseudomonas_E_sp_S3_bc03 (TheMEMOLab/SalmonMicrobialGenomeAtlas_SMGA), a genome-scale metabolic model of an organism or community that the file does not name. It holds 20 reactions and 21 genes.

1. aconitase (half-reaction A, Citrate hydro-lyase) (ACONTa), EC 4.2.1.3
   Citrate <-> cis-Aconitate + H2O  (cytosol)
   Genes: Pseudomonas_E_sp._S3_bc03__testmultiplegenomes.RAST.CDS.959 or Pseudomonas_E_sp._S3_bc03__testmultiplegenomes.RAST.CDS.345

2. aconitase (half-reaction B, Isocitrate hydro-lyase) (ACONTb), EC 4.2.1.3
   cis-Aconitate + H2O <-> Isocitrate  (cytosol)
   Genes: Pseudomonas_E_sp._S3_bc03__testmultiplegenomes.RAST.CDS.959 or Pseudomonas_E_sp._S3_bc03__testmultiplegenomes.RAST.CDS.345

3. Isocitrate lyase (ICL), EC 4.1.3.1
   Isocitrate -> glyoxylate + Succinate  (cytosol)
   Genes: Pseudomonas_E_sp._S3_bc03__testmultiplegenomes.RAST.CDS.5251

4. succinate dehydrogenase (SUCD1), EC 1.3.5.1
   FAD + Succinate <-> FADH2 + Fumarate  (cytosol)
   Genes: Pseudomonas_E_sp._S3_bc03__testmultiplegenomes.RAST.CDS.1028 or Pseudomonas_E_sp._S3_bc03__testmultiplegenomes.RAST.CDS.1029

5. fumarate reductase (FRD2)
   Fumarate + Menaquinol 8 -> Menaquinone 8 + Succinate  (cytosol)
   Genes: Pseudomonas_E_sp._S3_bc03__testmultiplegenomes.RAST.CDS.1029 and Pseudomonas_E_sp._S3_bc03__testmultiplegenomes.RAST.CDS.1028

6. Malate dehydrogenase (menaquinone 8 as acceptor) (MDH3)
   L-malate + Menaquinone 8 -> Menaquinol 8 + Oxaloacetate  (cytosol)
   Genes: Pseudomonas_E_sp._S3_bc03__testmultiplegenomes.RAST.CDS.430 or Pseudomonas_E_sp._S3_bc03__testmultiplegenomes.RAST.CDS.3826

7. Oxaloacetate synthase, reversible (OAASr)
   Citrate + CoA + H+ <-> Acetyl-CoA + H2O + Oxaloacetate  (cytosol)
   Genes: Pseudomonas_E_sp._S3_bc03__testmultiplegenomes.RAST.CDS.1030

8. phosphoenolpyruvate carboxykinase (PPCK), EC 4.1.1.49
   ATP + Oxaloacetate -> ADP + CO2 + Phosphoenolpyruvate  (cytosol)
   Genes: Pseudomonas_E_sp._S3_bc03__testmultiplegenomes.RAST.CDS.2440

9. succinate dehydrogenase (irreversible) (SUCDi)
   Ubiquinone-8 + Succinate -> Fumarate + Ubiquinol-8  (cytosol)
   Genes: (Pseudomonas_E_sp._S3_bc03__testmultiplegenomes.RAST.CDS.1029 and Pseudomonas_E_sp._S3_bc03__testmultiplegenomes.RAST.CDS.1028) or Pseudomonas_E_sp._S3_bc03__testmultiplegenomes.RAST.CDS.1026 or Pseudomonas_E_sp._S3_bc03__testmultiplegenomes.RAST.CDS.1027

10. fumarate reductase (FRD3), EC 1.3.99.1
   2-Demethylmenaquinol 8 + Fumarate -> 2-Demethylmenaquinone 8 + Succinate  (cytosol)
   Genes: Pseudomonas_E_sp._S3_bc03__testmultiplegenomes.RAST.CDS.1029 and Pseudomonas_E_sp._S3_bc03__testmultiplegenomes.RAST.CDS.1028

11. succinyl-CoA synthetase (ADP-forming) (SUCOAS), EC 6.2.1.5
   ATP + CoA + Succinate <-> ADP + phosphate + Succinyl-CoA  (cytosol)
   Genes: Pseudomonas_E_sp._S3_bc03__testmultiplegenomes.RAST.CDS.1021 and Pseudomonas_E_sp._S3_bc03__testmultiplegenomes.RAST.CDS.1022

12. succinyl-CoA:enzyme N6-(dihydrolipoyl)lysine S-succinyltransferase, irreversible (r0556ci)
   dihydrolipoamide + Succinyl-CoA -> S-Succinyldihydrolipoamide + CoA  (cytosol)
   Genes: Pseudomonas_E_sp._S3_bc03__testmultiplegenomes.RAST.CDS.1024

13. 3-Carboxy-1-hydroxypropyl-ThPP:lipoamide (3CARLPDH)
   3-Carboxy-1-hydroxypropyl-ThPP + lipoamide <-> S-Succinyldihydrolipoamide + Thiamine diphosphate  (cytosol)
   Genes: Pseudomonas_E_sp._S3_bc03__testmultiplegenomes.RAST.CDS.1025

14. 2-oxoglutarate dehydrogenase (r0163c)
   2-Oxoglutarate + H+ + Thiamine diphosphate -> 3-Carboxy-1-hydroxypropyl-ThPP + CO2  (cytosol)
   Genes: Pseudomonas_E_sp._S3_bc03__testmultiplegenomes.RAST.CDS.1025

15. fumarate reductase (FRD7)
   Fumarate + Ubiquinol-8 -> Ubiquinone-8 + Succinate  (cytosol)

16. Fumarase (FUM), EC 4.2.1.2
   Fumarate + H2O <-> L-malate  (cytosol)
   Genes: (Pseudomonas_E_sp._S3_bc03__testmultiplegenomes.RAST.CDS.4656 or Pseudomonas_E_sp._S3_bc03__testmultiplegenomes.RAST.CDS.1824) or Pseudomonas_E_sp._S3_bc03__testmultiplegenomes.RAST.CDS.4141

17. (S)-Malate:FAD oxidoreductase, irreversible (MALFADOi)
   FAD + L-malate -> FADH2 + Oxaloacetate  (cytosol)
   Genes: Pseudomonas_E_sp._S3_bc03__testmultiplegenomes.RAST.CDS.430 or Pseudomonas_E_sp._S3_bc03__testmultiplegenomes.RAST.CDS.3826

18. Malate dehydrogenase (ubiquinone 8 as acceptor) (MDH2)
   L-malate + Ubiquinone-8 -> Oxaloacetate + Ubiquinol-8  (cytosol)
   Genes: Pseudomonas_E_sp._S3_bc03__testmultiplegenomes.RAST.CDS.3826 or Pseudomonas_E_sp._S3_bc03__testmultiplegenomes.RAST.CDS.430

19. pyruvate carboxylase (PC), EC 6.4.1.1
   ATP + Bicarbonate + Pyruvate -> ADP + H+ + Oxaloacetate + phosphate  (cytosol)
   Genes: Pseudomonas_E_sp._S3_bc03__testmultiplegenomes.RAST.CDS.1342 or Pseudomonas_E_sp._S3_bc03__testmultiplegenomes.RAST.CDS.2863 or Pseudomonas_E_sp._S3_bc03__testmultiplegenomes.RAST.CDS.2862

20. succinate dehyrdogenase (SUCD4)
   FADH2 + Ubiquinone-8 <-> FAD + Ubiquinol-8  (cytosol)
   Genes: Pseudomonas_E_sp._S3_bc03__testmultiplegenomes.RAST.CDS.1029 or Pseudomonas_E_sp._S3_bc03__testmultiplegenomes.RAST.CDS.1028